One subsystem of Path2Models BMID000000141369, a genome-scale metabolic model of Clostridium perfringens (strain SM101 / Type A): 2 reactions and 6 genes.
The model assigns no subsystems; reactions are grouped by the KEGG pathway of their KEGG reaction, so a group may be only a fragment of its pathway. Arrows are two-way because the pipeline did not curate directions.

1. D-alanine:D-alanine ligase (ADP-forming), EC 6.3.2.4
   H(+) + D-alanyl-D-alanine + ADP + phosphate <=> 2 D-alanine zwitterion + ATP  (intracellular)
   Genes: CPR_1312 or MetaCyc_GI76_1327_MONOMER
   KEGG R01150

2. alanine racemase, EC 5.1.1.1
   D-alanine zwitterion <=> L-alanine zwitterion  (intracellular)
   Genes: CPR_0852 or CPR_1133 or MetaCyc_GI76_1149_MONOMER or MetaCyc_GI76_871_MONOMER
   KEGG R00401

Subsystem: D-Alanine metabolism